Selaginella_moellendorffii_SEED_model (dengxiao01/model_contorl), a genome-scale metabolic model of Selaginella moellendorffii: subsystems with one or two reactions
The model file names no subsystems; reactions are grouped by the subsystem or pathway that their identifiers have in BiGG, VMH, KEGG or MetaCyc, so a group may be only a fragment of its pathway.

pyruvate fermentation to ethanol II
- Pyruvate + H+ → CO2 + Acetaldehyde in the cytosol_0. pyruvate carboxy lyase acetaldehyde forming (EC 4.1.1.1), encoded by 417069 or 157772 or 406669 or 80644.

Fatty Acid Degradation
- 2 Acetyl-CoA ⇌ CoA + Acetoacetyl-CoA in the cytosol_0. Acetyl-CoA:acetyl-CoA C-acetyltransferase (EC 2.3.1.9), encoded by 447769 or 234869 or 146037 or 141785 or 100946.
- 2 Acetyl-CoA ⇌ CoA + Acetoacetyl-CoA in the peroxisome_0. Acetyl-CoA:acetyl-CoA C-acetyltransferase (EC 2.3.1.9), encoded by 447769 or 234869 or 146037 or 141785 or 100946.

superpathway of chorismate metabolism
- H2O + GTP → Formate + H+ + 7,8-Dihydroneopterin 3'-triphosphate in the cytosol_0. GTP 7,8-8,9-dihydrolase (EC 3.5.4.16), encoded by 76344.

S-methyl-L-methionine cycle
- S-Adenosyl-L-methionine + L-Methionine ⇌ S-Adenosyl-homocysteine + S-Methyl-L-methionine in the cytosol_0. S-Adenosyl-L-methionine:L-methionine S-methyltransferase (EC 2.1.1.12), encoded by 182508.

Glycerophospholipid metabolism
- NAD + Glycerol-3-phosphate ⇌ NADH + H+ + Glycerone-phosphate in the cytosol_0. sn-Glycerol-3-phosphate:NAD+ 2-oxidoreductase (EC 1.1.1.8, 1.1.1.94), encoded by 271048 or 132832.
- NAD + Glycerol-3-phosphate ⇌ NADH + H+ + Glycerone-phosphate in the stroma_0. sn-Glycerol-3-phosphate:NAD+ 2-oxidoreductase (EC 1.1.1.8, 1.1.1.94), encoded by 271048 or 132832.

Fatty acid elongation
- H2O + Palmitoyl-CoA → CoA + H+ + Palmitate in the peroxisome_0. Palmitoyl-CoA hydrolase (EC 3.1.2.2, 3.1.2.22), encoded by 413445 or 48406 or 413446 or 98499.

Amino sugar and nucleotide sugar metabolism
- H+ + UDPglucuronate → CO2 + UDP-apiose in the cytosol_0. UDP D glucuronate carboxy lyase UDP D apiose forming (EC 4.1.1.-), encoded by 178068.
- PPi + UDPgalacturonate ⇌ UTP + D-Galacturonate 1-phosphate in the cytosol_0. UTP:1-Phospho-alpha-D-galacturonate uridylyltransferase (EC 2.7.7.-), encoded by 100378 or 167999.

N-glucosylnicotinate metabolism
- UDP-glucose + H+ + Niacin ⇌ UDP + N-Glucosylnicotinate in the cytosol_0. UDPglucose:nicotinate N-glucosyltransferase (EC 2.4.1.196), encoded by unknown gene.

Synthesis and degradation of ketone bodies
- H2O + Acetyl-CoA + Acetoacetyl-CoA → CoA + H+ + HMG-CoA in the cytosol_0. acetyl CoA acetoacetyl CoA C acetyltransferase thioester hydrolysing carboxymethyl forming (EC 2.3.3.10, 4.1.3.5), encoded by 179152 or 121372.

Tyrosine metabolism
- O2 + L-Dopa → H+ + 4-(L-Alanin-3-yl)-2-hydroxy-cis,cis-muconate 6-semialdehyde in the cytosol_0. 3 4 Dihydroxy L phenylalanine oxygen 4 5 oxidoreductase recyclizing (EC 1.13.11.-, 1.13.11.29), encoded by 424064.

L-lysine biosynthesis I
- Pyruvate + L-Aspartate4-semialdehyde → 2 H2O + H+ + Dihydrodipicolinate in the stroma_0. L Aspartate 4 semialdehyde hydro lyase adding pyruvate and cyclizing d0 (EC 4.2.1.52), encoded by 179125.

beta-Alanine metabolism
- ATP + beta-Alanine + Pantoate → PPi + AMP + 2 H+ + PAN in the cytosol_0. Pantoate beta alanine ligase AMP forming (EC 6.3.2.1), encoded by 84682 or 99962.

ATP biosynthesis
- ADP [mitochondria_0] + Phosphate [mitochondria_0] + 4 H+ [mitochondria_IMMem_0] → H2O [mitochondria_0] + ATP [mitochondria_0] + 3 H+ [mitochondria_0]. F1 ATPase j0 (EC 3.6.3.14, 7.1.2.2), encoded by 1752 or 139657 or 184168 or 29765 or 139961.

superpathway of histidine, purine, and pyrimidine biosynthesis
- S-Dihydroorotate + Ubiquinone-8 → Orotate + Ubiquinol-8 in the mitochondria_0. S dihydroorotate quinone oxidoreductase m0 (EC 1.3.3.1, 1.3.5.2), encoded by 84627.

sporopollenin precursors biosynthesis
- H2O + Lauroyl-CoA → CoA + H+ + ddca in the peroxisome_0. lauroyl CoA hydrolase x0 (EC 3.1.2.2), encoded by 413445 or 48406 or 413446 or 98499.

Biosynthesis of unsaturated fatty acids
- H2O + strcoa → CoA + H+ + ocdca in the peroxisome_0. Stearoyl CoA hydrolase x0 (EC 3.1.2.2), encoded by 413445 or 48406 or 413446 or 98499.

glycerol-3-phosphate to cytochrome bo oxidase electron transfer
- Glycerol-3-phosphate + Ubiquinone-8 → Glycerone-phosphate + Ubiquinol-8 in the mitochondria_0. sn glycerol 3 phosphate ubiquinone 8 oxidoreductase m0 (EC 1.1.5.3, 1.1.99.5), encoded by 183439 or 79088.

L-methionine salvage from L-homocysteine
- Homocysteine + S-Methyl-L-methionine → 2 L-Methionine + H+ in the cytosol_0. S methylmethionine homocysteine transmethylase (EC 2.1.1.10), encoded by 88753 or 168384.

aerobic respiration I (cytochrome c)
- Succinate + Ubiquinone-8 → Fumarate + Ubiquinol-8 in the mitochondria_0. fumarate reductase complex ie FRD involved in anaerobic respiration repressed in aerobic respiration m0 (EC 1.3.5.1, 1.3.99.1), encoded by 440964 or (86191 or 108358 or 85593 or 82638 or 57580 or 118126) or 439230 or 403366.

Galactose metabolism
- ATP + alpha-D-Galactose → ADP + H+ + D-Galactose 1-phosphate in the mitochondria_0. ATP:D-galactose 1-phosphotransferase (EC 2.7.1.6), encoded by 441916 or 117919 or 231902 or 150326.
- UDP-galactose → UDP-glucose in the cytosol_0. Galactowaldenase (EC 5.1.3.2), encoded by 438368.

Ascorbate and aldarate metabolism
- O2 + L-Inositol → H2O + H+ + beta-D-Glucuronic acid in the cytosol_0. myo Inositol oxygen oxidoreductase (EC 1.13.99.1), encoded by 230879.
- O2 + L-Inositol → H2O + H+ + beta-D-Glucuronic acid in the nucleus_0. myo Inositol oxygen oxidoreductase n0 (EC 1.13.99.1), encoded by 230879.

Fructose and mannose metabolism
- PPi + 6-O-phosphonato-beta-D-fructofuranose ⇌ Phosphate + H+ + 1,6-di-O-phosphonato-beta-D-fructofuranose in the cytosol_0. diphosphate beta D fructose 6 phosphate 1 phosphotransferase (EC 2.7.1.90), encoded by 234662 or 171380.
- PPi + 6-O-phosphonato-beta-D-fructofuranose ⇌ Phosphate + H+ + 1,6-di-O-phosphonato-beta-D-fructofuranose in the stroma_0. diphosphate beta D fructose 6 phosphate 1 phosphotransferase d0 (EC 2.7.1.90), encoded by 234662 or 171380.

biotin biosynthesis I
- 2 S-Adenosyl-L-methionine + L-Cysteine + Dethiobiotin → L-Alanine + 2 L-Methionine + BIOT + 2 5'-Deoxyadenosine in the cytosol_0. biotin synthase (EC 2.8.1.6), encoded by 105841.
- 2 S-Adenosyl-L-methionine + L-Cysteine + Dethiobiotin → L-Alanine + 2 L-Methionine + BIOT + 2 5'-Deoxyadenosine in the mitochondria_0. biotin synthase m0 (EC 2.8.1.6), encoded by 77880 or (230127 or 229827 or 140989) or 165887 or 105841.

superpathway of cytosolic glycolysis (plants), pyruvate dehydrogenase and TCA cycle
- NAD + CoA + 2-Oxoglutarate ⇌ NADH + CO2 + Succinyl-CoA in the mitochondria_0. 2-Oxoglutarate dehydrogenase complex (EC 1.2.1.M9, 1.2.4.2, 1.8.1.4), encoded by 445122 or 163943 or (93779 or 83943).

superpathway of purine nucleotides de novo biosynthesis II
- ADP + 2 H+ + Red-Thioredoxin → H2O + dADP + Ox-Thioredoxin in the cytosol_0. ADPREDUCT-RXN (EC 1.17.4.1), encoded by 109545 or 173451.
- GDP + 2 H+ + Red-Thioredoxin → H2O + dGDP + Ox-Thioredoxin in the cytosol_0. GDPREDUCT-RXN (EC 1.17.4.1), encoded by 109545 or 173451.

pyrimidine deoxyribonucleotides de novo biosynthesis III
- 2 H+ + CDP + Red-Thioredoxin → H2O + dCDP + Ox-Thioredoxin in the cytosol_0. CDPREDUCT-RXN (EC 1.17.4.1), encoded by 109545 or 173451.
- UDP + 2 H+ + Red-Thioredoxin → H2O + dUDP + Ox-Thioredoxin in the cytosol_0. UDPREDUCT-RXN (EC 1.17.4.1), encoded by 109545 or 173451.

L-methionine biosynthesis II (plants)
- L-Cysteine + O-Phospho-L-homoserine ⇌ Phosphate + (2R)-2-azaniumyl-4-{[(2R)-2-azaniumyl-2-carboxylatoethyl]sulfanyl}butanoate in the cytosol_0. CYSPH-RXN (EC 2.5.1.-), encoded by 143363.
- L-Cysteine + O-Phospho-L-homoserine ⇌ Phosphate + (2R)-2-azaniumyl-4-{[(2R)-2-azaniumyl-2-carboxylatoethyl]sulfanyl}butanoate in the stroma_0. CYSPH-RXN (EC 2.5.1.-), encoded by 143363.

nitrate reduction II (assimilatory)
- 8 H+ + Nitrite + 6 Reduced-ferredoxins → 2 H2O + NH3 + 6 Oxidized-ferredoxins in the stroma_0. ferredoxin nitrite reductase d0 (EC 1.7.7.1), encoded by 178021.

superpathway of ammonia assimilation (plants)
- 2 L-Glutamate + 2 Oxidized-ferredoxins ⇌ 2-Oxoglutarate + L-Glutamine + 2 H+ + 2 Reduced-ferredoxins in the stroma_0. ferredoxin dependent glutamate synthase d0 (EC 1.4.7.1), encoded by 155359.
- 2 L-Glutamate + 2 Oxidized-ferredoxins ⇌ 2-Oxoglutarate + L-Glutamine + 2 H+ + 2 Reduced-ferredoxins in the mitochondria_0. ferredoxin dependent glutamate synthase m0 (EC 1.4.7.1), encoded by 155359.

mannitol degradation II
- ATP + MANNOSE → ADP + H+ + D-mannose-6-phosphate in the mitochondria_0. mannokinase_m0 (EC 2.7.1.7), encoded by 441916 or 117919 or 231902 or 150326.

mixed acid fermentation
- Phosphate + Oxaloacetate ⇌ Phosphoenolpyruvate + H2CO3 in the cytosol_0. phosphate oxaloacetate carboxy lyase phosphorylating (EC 4.1.1.31), encoded by 447920 or 148941 or 115610 or 111216.

pyridoxal 5'-phosphate biosynthesis II
- L-Glutamine + ribose-5-phosphate + Glyceraldehyde3-phosphate → 3 H2O + Phosphate + Pyridoxal phosphate + L-Glutamate + H+ in the cytosol_0. pyridoxal 5 phosphate synthase glutamine hydrolyzing (EC 4.3.3.6), encoded by 165081 or 146305.
- L-Glutamine + ribose-5-phosphate + Glyceraldehyde3-phosphate → 3 H2O + Phosphate + Pyridoxal phosphate + L-Glutamate + H+ in the nucleus_0. pyridoxal 5 phosphate synthase glutamine hydrolyzing n0 (EC 4.3.3.6), encoded by 165081 or 146305.

plastoquinol-9 biosynthesis I
- S-Adenosyl-L-methionine + 2-Methyl-6-solanyl-1,4-benzoquinol → S-Adenosyl-homocysteine + H+ + Plastoquinol-9 in the stroma_0. RXN-2762 (EC 2.1.1.-), encoded by 230434.

UDP-beta-L-arabinose biosynthesis II (from beta-L-arabinose)
- UTP + beta-L-Arabinose 1-phosphate ⇌ PPi + UDP-L-ARABINOSE in the cytosol_0. RXN-7401 (EC 2.7.7.37), encoded by 100378 or 167999.

phylloquinol biosynthesis
- 2 H+ + 1-4-Dihydroxy-2-naphthoate + Phytyl diphosphate → CO2 + PPi + 2-[(2E,7R,11R)-3,7,11,15-tetramethylhexadec-2-en-1-yl]naphthalene-1,4-diol in the stroma_0. RXN-7568 (EC 2.5.1.-), encoded by 67325.
- S-Adenosyl-L-methionine + 2-[(2E,7R,11R)-3,7,11,15-tetramethylhexadec-2-en-1-yl]naphthalene-1,4-diol → S-Adenosyl-homocysteine + 3 H+ + Phytonadiol in the stroma_0. RXN-7569 (EC 2.1.1.329), encoded by 141944.

luteolin biosynthesis
- NADPH + O2 + H+ + 4',5,7-trihydroxyflavan-4-one → H2O + NADP + Eriodictyol in the cytosol_0. RXN-7652 (EC 1.14.13.21), encoded by 113757 or 124314 or 113134 or 421431 or 183227 or 159093 or 118026 or 111866 or 78428 or 421437 or 128662 or 158927 or 113883 or 422497 or 166299 or 12447 or 161090 or 159100 or 169986 or 115634 or 426456 or 78600 or 116301 or 12440 or 445434 or 116408 or 165663 or 166599 or 271116 or 158157 or 117816 or 271925 or 82394 or 86187 or 81338 or 78340 or 267088 or 85436 or 427487 or 12450 or 118120 or 64553 or 230667 or 102826 or 20611 or 85404 or 117920 or 126936.

pyridine nucleotide cycling (plants)
- H+ + Niacin + D-ribulose 1-phosphate ⇌ Phosphate + Nicotinate D-ribonucleoside in the cytosol_0. RXN-8442 (EC 2.4.2.-), encoded by 166073 or 267743.

cutin biosynthesis
- NADP + 16-Hydroxypalmitate ⇌ NADPH + H+ + 16-Oxo-palmitate in the cytosol_0. RXN-9802 (EC 1.1.1.-), encoded by unknown gene.
- H2O + NADP + 16-Oxo-palmitate ⇌ NADPH + 2 H+ + 1,16-hexadecanedioate in the cytosol_0. RXN-9803 (EC 1.2.1.-), encoded by unknown gene.

methylerythritol phosphate pathway II
- 2 H+ + 2-C-methyl-D-erythritol2-4-cyclodiphosphate + 2 Reduced-ferredoxins → H2O + 1-Hydroxy-2-methyl-2-butenyl 4-diphosphate + 2 Oxidized-ferredoxins in the stroma_0. E 4 hydroxy 3 methylbut 2 enyl diphosphate synthase d0 (EC 1.17.7.1), encoded by 149035.

thiazole biosynthesis III (eukaryotes)
- NAD + Glycine + L-Cysteine → 3 H2O + L-Alanine + Nicotinamide + 2-carboxylate-4-methyl-5-beta-(ethyl adenosine 5-diphosphate) thiazole in the stroma_0. RXNQT-4300, encoded by 271002 or 271002.
- H2O + 2-carboxylate-4-methyl-5-beta-(ethyl adenosine 5-diphosphate) thiazole → CO2 + AMP + H+ + 4-Methyl-5--2-phosphoethyl-thiazole in the stroma_0. RXNQT-4301, encoded by 271002 or 271002.

assimilatory sulfate reduction II
- 3 H2O + H2S + 6 Oxidized-ferredoxins ⇌ 6 H+ + Sulfite + 6 Reduced-ferredoxins in the cytosol_0. SULFITE-REDUCTASE-FERREDOXIN-RXN (EC 1.8.7.1), encoded by 230718.
- 3 H2O + H2S + 6 Oxidized-ferredoxins ⇌ 6 H+ + Sulfite + 6 Reduced-ferredoxins in the stroma_0. SULFITE-REDUCTASE-FERREDOXIN-RXN (EC 1.8.7.1), encoded by 230718.

ribose phosphorylation
- ATP + beta-D-Ribofuranose → ADP + H+ + ribose-5-phosphate in the cytosol_0. deoxyribokinase (EC 2.7.1.15), encoded by 232676 or 409434.
- ATP + beta-D-Ribofuranose → ADP + H+ + ribose-5-phosphate in the stroma_0. deoxyribokinase_d0 (EC 2.7.1.15), encoded by 232676 or 409434.

sucrose degradation II (sucrose synthase)
- UDP-glucose + FRUCTOSE ⇌ UDP + Sucrose in the cytosol_0. sucrose UDP glucosyltransferase (EC 2.4.1.13), encoded by 268237.
- UDP-glucose + FRUCTOSE ⇌ UDP + Sucrose in the stroma_0. sucrose UDP glucosyltransferase d0 (EC 2.4.1.13), encoded by 268237.

5'-deoxyadenosine degradation I
- Phosphate + H+ + 5'-Deoxyadenosine ⇌ Adenine + 5-Deoxyribose-1-phosphate in the cytosol_0. 5 deoxyadenosine phosphorylase, encoded by unknown gene.